Cardiolipin Biosynthesis CL(15:0/i-17:0/18:0/i-19:0) (SMP0663680)

Organism: Rattus norvegicus
Category: Metabolite Pathway / Metabolic
Propagated by homology from SMP0223167

Description:
Cardiolipin (CL) is an important component of the inner mitochondrial membrane where it constitutes about 20% of the total lipid composition. It is essential for the optimal function of numerous enzymes that are involved in mitochondrial energy metabolism (Wikipedia). Cardiolipin biosynthesis occurs mainly in the mitochondria, but there also exists an alternative synthesis route for CDP-diacylglycerol that takes place in the endoplasmic reticulum. This second route may supplement this pathway. All membrane-localized enzymes are coloured dark green in the image. First, dihydroxyacetone phosphate (or glycerone phosphate) from glycolysis is used by the cytosolic enzyme glycerol-3-phosphate dehydrogenase [NAD(+)] to synthesize sn-glycerol 3-phosphate. Second, the mitochondrial outer membrane enzyme glycerol-3-phosphate acyltransferase esterifies an acyl-group to the sn-1 position of sn-glycerol 3-phosphate to form 1-acyl-sn-glycerol 3-phosphate (lysophosphatidic acid or LPA). Third, the enzyme 1-acyl-sn-glycerol-3-phosphate acyltransferase converts LPA into phosphatidic acid (PA or 1,2-diacyl-sn-glycerol 3-phosphate) by esterifying an acyl-group to the sn-2 position of the glycerol backbone. PA is then transferred to the inner mitochondrial membrane to continue cardiolipin synthesis. Fourth, magnesium-dependent phosphatidate cytidylyltransferase catalyzes the conversion of PA into CDP-diacylglycerol. Fifth, CDP-diacylglycerol--glycerol-3-phosphate 3-phosphatidyltransferase synthesizes phosphatidylglycerophosphate (PGP). Sixth, phosphatidylglycerophosphatase and protein-tyrosine phosphatase dephosphorylates PGP to form phosphatidylglycerol (PG). Last, cardiolipin synthase catalyzes the synthesis of cardiolipin by transferring a phosphatidyl group from a second CDP-diacylglycerol to PG. It requires a divalent metal cation cofactor.

References:
PMID 15057822, PMID 22673903, PMID 15489334, PMID 15632090